One subsystem of Model Exported from COBRA Toolbox (LucaKristinas/msc-thesis-metabolism-to-ecology), a genome-scale metabolic model of an organism or community that the file does not name: 4 reactions and 4 genes.

1. 2-Oxobutanoate formate lyase, EC 2.3.1.54
   CoA + 2-Oxobutanoate -> Formate + Propanoyl-CoA  (cytosol)
   Genes: G_I3242_03465 [I3242_03465]

2. phosphate acetyltransferase, EC 2.3.1.222
   Phosphate + Propanoyl-CoA -> CoA + Propanoyl phosphate  (cytosol)
   Genes: G_I3242_03325 [I3242_03325]

3. Propionate kinase, EC 2.7.2.15
   ADP + Propanoyl phosphate <-> ATP + Propionate (n-C3:0)  (cytosol)
   Genes: G_I3242_03320 [I3242_03320]

4. 2-methylisocitrate dehydratase, EC 4.2.1.99
   H2O + cis-2-Methylaconitate -> methylisocitrate  (cytosol)
   Genes: G_I3242_06315 [I3242_06315]

Subsystem: Propanoate Metabolism